Lactobacillus crispatus strain DISK12 (Tjmoutinho/Lactobacillus), a genome-scale metabolic model of Lactobacillus crispatus: subsystems with one or two reactions
The model file names no subsystems; reactions are grouped by the subsystem or pathway that their identifiers have in BiGG, VMH, KEGG or MetaCyc, so a group may be only a fragment of its pathway.

Limonene and pinene degradation
1. trans-2-Methyl-5-isopropylhexa-2,5-dienal dehydrogenase (rxn04271_c), EC 1.2.1.-
   H2O + NAD + trans-2-Methyl-5-isopropylhexa-2,5-dienal <=> NADH + 2 H+ + trans-2-Methyl-5-isopropylhexa-2,5-dienoic acid  (cytosol)
   Genes: 47770_._138_._peg_._83
2. cis-2-Methyl-5-isopropylhexa-2,5-dienal dehydrogenase (rxn04270_c), EC 1.2.1.-
   H2O + NAD + cis-2-Methyl-5-isopropylhexa-2,5-dienal <=> NADH + 2 H+ + cis-2-Methyl-5-isopropylhexa-2,5-dienoic acid  (cytosol)
   Genes: 47770_._138_._peg_._83

S-adenosyl-L-methionine cycle I
1. S-ribosylhomocysteine lyase (rxn05958_c), EC 4.4.1.21
   S-Ribosylhomocysteine => Homocysteine + 4-5-dihydroxy-2-3-pentanedione  (cytosol)
   Genes: 47770_._138_._peg_._1299

(aminomethyl)phosphonate degradation
1. diphosphate phosphohydrolase (rxn00001_c), EC 3.6.1.1
   H2O + PPi => 2 Phosphate + H+  (cytosol)
   Genes: 47770_._138_._peg_._1494

beta-Alanine metabolism
1. N-Acetyl-beta-alanine amidohydrolase (rxn00658_c), EC 3.5.1.21
   H2O + N-Acetyl-beta-alanine <=> Acetate + beta-Alanine  (cytosol)
   Genes: 47770_._138_._peg_._1642 or 47770_._138_._peg_._2150

Phosphonate and phosphinate metabolism
1. CTP:ethanolamine-phosphate cytidylyltransferase (rxn02961_c), EC 2.7.7.14
   CTP + Ciliatine <=> PPi + H+ + CMPciliatine  (cytosol)
   Genes: 47770_._138_._peg_._833

iron reduction and absorption
1. Fe2+:NAD+ oxidoreductase (rxn00068_c), EC 1.16.1.7
   NAD + H+ + 2 Fe2+ <=> NADH + 2 fe3  (cytosol)
   Genes: 47770_._138_._peg_._911

Ascorbate and aldarate metabolism
1. galactarate hydro-lyase (5-dehydro-4-deoxy-D-glucarate-forming) (rxn03887_c), EC 4.2.1.42
   D-Mucic acid => H2O + 5-Dehydro-4-deoxy-D-glucarate  (cytosol)
   Genes: 47770_._138_._peg_._1370
2. rxn07493 (rxn07493_c), EC 2.7.7.-, 2.7.7.69
   Phosphate + H+ + GDP-L-galactose <=> GDP + L-Galactose 1-phosphate  (cytosol)
   Genes: 47770_._138_._peg_._1103 or 47770_._138_._peg_._2073

pyruvate fermentation to opines
1. N-(D-1-carboxyethyl)-beta-alanine:NAD+ oxidoreductase (beta-alanine-forming) (rxn00655_c), EC 1.5.1.26
   H2O + NAD + beta-Alanopine <=> NADH + Pyruvate + H+ + beta-Alanine  (cytosol)
   Genes: 47770_._138_._peg_._1160

Fatty Acid Degradation
1. Acetyl-CoA:acetyl-CoA C-acetyltransferase (rxn00178_c), EC 2.3.1.9
   2 Acetyl-CoA <=> CoA + Acetoacetyl-CoA  (cytosol)
   Genes: 47770_._138_._peg_._330 or 47770_._138_._peg_._330
2. primary_alcohol:NAD+ oxidoreductase (rxn05871_c), EC 1.1.1.1, 1.1.1.71
   NAD + 1-Alcohol <=> NADH + H+ + RCHO  (cytosol)
   Genes: 47770_._138_._peg_._1417 or 47770_._138_._peg_._2220 or 47770_._138_._peg_._2298 or 47770_._138_._peg_._2835 or 47770_._138_._peg_._735 or 47770_._138_._peg_._736

L-proline biosynthesis II (from arginine)
1. L-Citrulline N5-carbamoyldihydrolase (rxn00465_c), EC 3.5.1.20
   H2O + 2 H+ + Citrulline <=> CO2 + NH3 + Ornithine  (cytosol)
   Genes: 47770_._138_._peg_._1199 or 47770_._138_._peg_._342

poly(ribitol phosphate) wall teichoic acid biosynthesis I (B. subtilis)
1. UDP-N-acetyl-D-mannosamine:N-acetyl-beta-D-glucosaminyldiphosphoundecaprenol beta-1,4-N-acetylmannosaminyltransferase (rxn03852_c), EC 2.4.1.187
   UDP-N-acetyl-D-mannosamine + Undecaprenyl diphospho N-acetyl-glucosamine <=> UDP + N-Acetyl-beta-D-mannosaminyl-1,4-N-acetyl-D- glucosaminyldiphosphoundecaprenol  (cytosol)
   Genes: 47770_._138_._peg_._2779

Steroid biosynthesis
1. rxn07312 (rxn07312_c), EC 2.1.1.41
   S-Adenosyl-L-methionine + Cycloartenol <=> S-Adenosyl-homocysteine + H+ + 24-Methylenecycloartanol  (cytosol)
   Genes: 47770_._138_._peg_._1161
2. S-Adenosyl-L-methionine:zymosterol C-methyltransferase (rxn03063_c), EC 2.1.1.41
   S-Adenosyl-L-methionine + Zymosterol <=> S-Adenosyl-homocysteine + H+ + Fecosterol  (cytosol)
   Genes: 47770_._138_._peg_._1161

fructan biosynthesis
1. sucrose:sucrose 1'-beta-D-fructosyltransferase (rxn00012_c), EC 2.4.1.99
   2 Sucrose <=> D-Glucose + 1F-beta-D-Fructosylsucrose  (cytosol)
   Genes: 47770_._138_._peg_._2331 or 47770_._138_._peg_._2777 or 47770_._138_._peg_._540 or 47770_._138_._peg_._715

glycerol degradation I
1. glycerol transport in/out via diffusion reversible (rxn05581_c)
   Glycerol [cytosol] <=> Glycerol [extracellular]
   Genes: 47770_._138_._peg_._360 or 47770_._138_._peg_._569

citrate lyase activation
1. ATP:3'-dephospho-CoA 5-triphosphoribosyltransferase (rxn09320_c), EC 2.4.2.52, 2.7.8.25
   ATP + Dephospho-CoA <=> Adenine + 2'-(5''-triphosphoribosyl)-3'-dephospho-CoA  (cytosol)
   Genes: 47770_._138_._peg_._201

Inositol phosphate metabolism
1. ATP:1D-myo-inositol-1,3,4,6-tetrakisphosphate 5-phosphotransferase (rxn02489_c), EC 2.7.1.140
   ATP + Inositol 1,3,4,6-tetrakisphosphate <=> ADP + Inositol 1,3,4,5,6-pentakisphosphate  (cytosol)
   Genes: 47770_._138_._peg_._1983

Clavulanic acid biosynthesis
1. rxn03762 (rxn03762_c), EC 2.5.1.66
   L-Arginine + Glyceraldehyde3-phosphate <=> Phosphate + H+ + L-N2-(2-Carboxyethyl)arginine  (cytosol)
   Genes: 47770_._138_._peg_._2494

Synthesis and degradation of ketone bodies
1. acetyl-CoA:acetoacetyl-CoA C-acetyltransferase (thioester-hydrolysing, carboxymethyl-forming) (rxn01454_c), EC 2.3.3.10, 4.1.3.5
   H2O + Acetyl-CoA + Acetoacetyl-CoA => CoA + H+ + HMG-CoA  (cytosol)
   Genes: 47770_._138_._peg_._1941 or 47770_._138_._peg_._328

Ether lipid metabolism
1. rxn07261 (rxn07261_c), EC 2.7.8.1
   CMP + 2 H+ + Plasmenylethanolamine <=> CDPethanolamine + 1-Alkenyl-2-acylglycerol  (cytosol)
   Genes: 47770_._138_._peg_._137
2. CDPethanolamine:1-alkyl-2-acylglycerol ethanolaminephosphotransferase (rxn07100_c), EC 2.7.8.1
   CDPethanolamine + 1-Alkyl-2-acylglycerol <=> CMP + 2 H+ + 1-Alkyl-2-acylglycerophosphoethanolamine  (cytosol)
   Genes: 47770_._138_._peg_._137

succinoglycan biosynthesis
1. UDP galactose:undecaprenyl-phosphate galactose phosphotransferase (rxn01119_c), EC 2.7.8.6
   UDP-galactose + Undecaprenylphosphate <=> UMP + alpha-D-Galactosyl-diphosphoundecaprenol  (cytosol)
   Genes: 47770_._138_._peg_._1342

superpathway of chorismate metabolism
1. GTP 7,8-8,9-dihydrolase (rxn00299_c), EC 3.5.4.16
   H2O + GTP => Formate + H+ + 7,8-Dihydroneopterin 3'-triphosphate  (cytosol)
   Genes: 47770_._138_._peg_._1125
2. 1,4-dihydroxy-2-naphthoate octaprenyltransferase (rxn08333_c), EC 2.5.1.74
   1-4-Dihydroxy-2-naphthoate + Farnesylfarnesylgeraniol => CO2 + PPi + 2-Demethylmenaquinol 8  (cytosol)

Polycyclic aromatic hydrocarbon degradation
1. rxn03921 (rxn03921_c), EC 1.2.1.-
   H2O + NAD + 1-Hydroxy-2-naphthaldehyde <=> NADH + 2 H+ + 1-Hydroxy-2-naphthoate  (cytosol)
   Genes: 47770_._138_._peg_._83
2. 2-formylbenzoate:NAD+ oxidoreductase (rxn03915_c), EC 1.2.1.78
   H2O + NAD + o-Formylbenzoic acid <=> NADH + 2 H+ + Phthalate  (cytosol)
   Genes: 47770_._138_._peg_._83

Lysine degradation
1. 6-Amino-2-oxohexanoate cyclation (rxn02916_c)
   2-Oxo-6-aminocaproate => H2O + H+ + delta1-Piperideine-2-carboxylate  (cytosol)

Flavone and flavonol biosynthesis
1. S-Adenosyl-L-methionine:5,7,4'-trihydroxyflavone 4'-O-methyltransferase (rxn02548_c), EC 2.1.1.75
   S-Adenosyl-L-methionine + Apigenin <=> S-Adenosyl-homocysteine + H+ + Acacetin  (cytosol)
   Genes: 47770_._138_._peg_._2626

Butanoate metabolism
1. (R)-Acetoin racemase (rxn02115_c), EC 5.1.2.4
   ACTN <=> (S)-Acetoin  (cytosol)
   Genes: 47770_._138_._peg_._1357 or 47770_._138_._peg_._459 or 47770_._138_._peg_._673

rubber biosynthesis
1. Farnesyl diphosphate:Isopentenyl diphosphate farnesyl cistransferase (rxn03843_c), EC 2.5.1.-
   Isopentenyldiphosphate + Farnesyldiphosphate => PPi + H+ + trans,trans,cis-Geranylgeranyl diphosphate  (cytosol)
   Genes: 47770_._138_._peg_._2633

Nitrogen metabolism
1. nitrite:NADP+ oxidoreductase (rxn00572_c), EC 1.7.1.2, 1.7.1.3
   H2O + NADP + Nitrite <=> NADPH + H+ + Nitrate  (cytosol)
   Genes: 47770_._138_._peg_._1667

sophoraflavanone G biosynthesis
1. dimethylallyl-diphosphate:leachianone-G 2''-dimethylallyltransferase (rxn14090_c), EC 2.5.1.71
   DMAPP + Leachianone G <=> PPi + H+ + Sophoraflavanone G  (cytosol)
   Genes: 47770_._138_._peg_._2326 or 47770_._138_._peg_._883

glycerol degradation V
1. Phosphoenolpyruvate:glycerone phosphotransferase (rxn00745_c), EC 2.7.1.121
   Phosphoenolpyruvate + Glycerone <=> Pyruvate + Glycerone-phosphate  (cytosol)
   Genes: 47770_._138_._peg_._359 or 47770_._138_._peg_._359 or 47770_._138_._peg_._358 or 47770_._138_._peg_._357

heterolactic fermentation
1. rxn11040 (rxn11040_c), EC 1.1.1.343, 1.1.1.44
   NAD + 6-Phospho-D-gluconate <=> NADH + CO2 + D-Ribulose5-phosphate  (cytosol)
   Genes: 47770_._138_._peg_._1755

ATP biosynthesis
1. F(1)-ATPase (rxn10042_c), EC 3.6.3.14, 7.1.2.2
   ADP [cytosol] + Phosphate [cytosol] + 4 H+ [extracellular] <=> H2O [cytosol] + ATP [cytosol] + 3 H+ [cytosol]
   Genes: 47770_._138_._peg_._193 and 47770_._138_._peg_._194 and 47770_._138_._peg_._195 and 47770_._138_._peg_._196 and 47770_._138_._peg_._197

Caprolactam degradation
1. cyclohexanol:NAD+ oxidoreductase (rxn01597_c), EC 1.1.1.245, 1.1.1.90
   NADH + H+ + Cyclohexanone <=> NAD + Hexalin  (cytosol)
   Genes: 47770_._138_._peg_._2624

D-Alanine metabolism
1. alanine racemase (rxn00283_c), EC 5.1.1.1
   L-Alanine <=> D-Alanine  (cytosol)
   Genes: 47770_._138_._peg_._2456 or 47770_._138_._peg_._1259
2. D-AlanineD-Alanine ligase (ADP-forming) (rxn00851_c), EC 6.3.2.4
   ATP + 2 D-Alanine => ADP + Phosphate + H+ + Ala-Ala  (cytosol)

Toluene degradation
1. Aromatic alcohol:NAD+ oxidoreductase (rxn01293_c), EC 1.1.1.90
   NAD + Phenylcarbinol <=> NADH + H+ + Benzaldehyde  (cytosol)
   Genes: 47770_._138_._peg_._2624

Citrate cycle (TCA cycle)
1. (S)-malate hydro-lyase (fumarate-forming) (rxn00799_c), EC 4.2.1.2
   L-Malate <=> H2O + Fumarate  (cytosol)
   Genes: 47770_._138_._peg_._1154 or 47770_._138_._peg_._1907

Lipopolysaccharide biosynthesis
1. CTP:3-deoxy-D-manno-octulosonate cytidylyltransferase (rxn02405_c), EC 2.7.7.38
   CTP + KDO => PPi + H+ + CMP-KDO  (cytosol)
   Genes: 47770_._138_._peg_._2634

superpathway of methylglyoxal degradation
1. D-lactate dehydrogenase (rxn08783_c), EC 1.1.-.-, 1.1.2.4, 1.1.5.-
   D-Lactate + Ubiquinone-8 => Pyruvate + Ubiquinol-8  (cytosol)
   Genes: 47770_._138_._peg_._1849

aerobic respiration I (cytochrome c)
1. dihydronicotinamide adenine dinucleotide-coenzyme Q reductase (rxn08975_c), EC 1.6.5.2, 1.6.5.3, 1.6.5.9
   NADH + H+ + Ubiquinone-8 => NAD + Ubiquinol-8  (cytosol)
   Genes: 47770_._138_._peg_._2244 or 47770_._138_._peg_._528 or 47770_._138_._peg_._614
2. fumarate reductase complex (i.e. FRD, involved in anaerobic respiration, repressed in aerobic respiration) (rxn09272_c), EC 1.3.5.1, 1.3.99.1
   Succinate + Ubiquinone-8 <=> Fumarate + Ubiquinol-8  (cytosol)
   Genes: 47770_._138_._peg_._1047 or 47770_._138_._peg_._1227 or 47770_._138_._peg_._2174 or 47770_._138_._peg_._2245 or 47770_._138_._peg_._2327

dibenzothiophene desulfurization
1. 2'-hydroxybiphenyl-2-sulfinate sulfohydrolase (rxn05060_c), EC 3.13.1.3
   H2O + 2'-Hydroxybiphenyl-2-sulfinate <=> Sulfite + 2-Biphenylol  (cytosol)
   Genes: 47770_._138_._peg_._755

lactose degradation II
1. 3-Ketolactose galactohydrolase (rxn03273_c), EC 3.2.1.23
   H2O + 3-Ketolactose <=> beta-D-Glucose + 3-Keto-beta-D-galactose  (cytosol)
   Genes: 47770_._138_._peg_._2185 or 47770_._138_._peg_._376

Carotenoid biosynthesis
1. violaxanthin-neoxanthin isomerase (epoxide-opening) (rxn04757_c), EC 5.3.99.9
   Violaxanthin <=> Neoxanthin  (cytosol)
   Genes: 47770_._138_._peg_._2389 or 47770_._138_._peg_._2541
2. violaxanthin-neoxanthin isomerase (epoxide-opening) (rxn04760_c), EC 5.3.99.9
   9'-cis-Neoxanthin <=> 9-cis-Violaxanthin  (cytosol)
   Genes: 47770_._138_._peg_._2389 or 47770_._138_._peg_._2541

Cyanoamino acid metabolism
1. (Z)-phenylacetaldehyde-oxime hydro-lyase (rxn07454_c), EC 4.99.1.7
   (Z)-Phenylacetaldehyde oxime <=> H2O + Benzyl cyanide  (cytosol)
   Genes: 47770_._138_._peg_._2456

Phenylalanine, tyrosine and tryptophan biosynthesis
1. 3-Dehydroquinate hydro-lyase (rxn02213_c), EC 4.2.1.10
   5-Dehydroquinate => H2O + 3-Dehydroshikimate  (cytosol)
   Genes: 47770_._138_._peg_._2219

Metabolism of xenobiotics by cytochrome P450
1. Trichloroethanol:NAD+ oxidoreductase (rxn04908_c), EC 1.1.1.1
   NADH + H+ + Chloral hydrate <=> H2O + NAD + Trichloroethanol  (cytosol)
   Genes: 47770_._138_._peg_._1417 or 47770_._138_._peg_._2220 or 47770_._138_._peg_._2298 or 47770_._138_._peg_._2835 or 47770_._138_._peg_._735 or 47770_._138_._peg_._736

Glycerolipid metabolism
1. ATP:glycerol 3-phosphotransferase (rxn00615_c), EC 2.7.1.30
   ATP + Glycerol <=> ADP + H+ + Glycerol-3-phosphate  (cytosol)
   Genes: 47770_._138_._peg_._760
2. Glycerol:NAD+ oxidoreductase (rxn00763_c), EC 1.1.1.-, 1.1.1.1, 1.1.1.21
   NAD + Glycerol <=> NADH + H+ + D-Glyceraldehyde  (cytosol)
   Genes: 47770_._138_._peg_._1417 or 47770_._138_._peg_._2220 or 47770_._138_._peg_._2298 or 47770_._138_._peg_._2835 or 47770_._138_._peg_._735 or 47770_._138_._peg_._736

Glycosphingolipid biosynthesis - ganglio series
1. CMP-N-acetylneuraminate:alpha-N-acetylneuraminyl-2,3-beta-D-galactoside alpha-2,8-N-acetylneuraminyltransferase (rxn06735_c), EC 2.4.99.8
   CMP-N-acetylneuraminate + GM3 <=> CMP + H+ + GD3  (cytosol)
   Genes: 47770_._138_._peg_._447
2. D-Galactosyl-N-acetyl-D-galactosaminyl-(N-acetylneuraminyl)-D- galactosyl-D-glucosylceramide galactohydrolase (rxn11612_c), EC 3.2.1.23
   H2O + GM1 <=> Galactose + GM2  (cytosol)
   Genes: 47770_._138_._peg_._2185 or 47770_._138_._peg_._376

Benzoate degradation
1. 4-Carboxymuconolactone carboxy-lyase (rxn02483_c), EC 4.1.1.44
   H+ + 4-Carboxymuconolactone => CO2 + 3-oxoadipate-enol-lactone  (cytosol)
   Genes: 47770_._138_._peg_._2328 or 47770_._138_._peg_._2829 or 47770_._138_._peg_._536
2. 4-hydroxybenzoate,NADPH:oxygen oxidoreductase (1-hydroxylating, decarboxylating) (rxn00963_c), EC 1.14.13.64
   H2O + NADP + CO2 + Quinol => NADPH + O2 + 2 H+ + 4-Hydroxybenzoate  (cytosol)

L-methionine salvage from L-homocysteine
1. S-methylmethionine homocysteine transmethylase (rxn08703_c), EC 2.1.1.10
   Homocysteine + S-Methyl-L-methionine <=> 2 L-Methionine + H+  (cytosol)
   Genes: 47770_._138_._peg_._1557 or 47770_._138_._peg_._1567

vicianin bioactivation
1. rxn02604 (rxn02604_c), EC 3.2.1.119
   Mandelonitrile + Vicianose <=> H2O + (R)-Vicianin  (cytosol)
   Genes: 47770_._138_._peg_._1037 or 47770_._138_._peg_._2608

L-lysine biosynthesis V
1. rxn04658 (rxn04658_c), EC 1.2.1.-
   NADPH + H+ + N2-Acetyl-L-aminoadipyl-delta-phosphate => NADP + Phosphate + N2-Acetyl-L-aminoadipate semialdehyde  (cytosol)
   Genes: 47770_._138_._peg_._83

Carbon fixation pathways in prokaryotes
1. Succinate:(acceptor) oxidoreductase (rxn00288_c), EC 1.3.99.1
   Fumarate + FADH2 => FAD + Succinate + H+  (cytosol)
   Genes: 47770_._138_._peg_._1047 or 47770_._138_._peg_._1227 or 47770_._138_._peg_._2174 or 47770_._138_._peg_._2245 or 47770_._138_._peg_._2327

Drug metabolism - other enzymes
1. 5'-deoxy-5-fluorocytidine aminohydrolase (rxn11749_c), EC 3.5.4.5
   H2O + H+ + 5'-Deoxy-5-fluorocytidine <=> NH3 + Doxifluridine  (cytosol)
   Genes: 47770_._138_._peg_._444

C5-Branched dibasic acid metabolism
1. methyloxaloacetate carboxy-lyase (2-oxobutanoate-forming) (rxn00736_c), EC 4.1.1.3
   CO2 + 2-Oxobutyrate <=> H+ + Methyloxaloacetate  (cytosol)
   Genes: 47770_._138_._peg_._1464

sedoheptulose bisphosphate bypass
1. ATP:Sedoheptulose 7-phosphate 1-phosphotransferase (rxn01343_c), EC 2.7.1.11
   ATP + Sedoheptulose7-phosphate <=> ADP + H+ + Sedoheptulose 1,7-bisphosphate  (cytosol)
   Genes: 47770_._138_._peg_._1884 or (47770_._138_._peg_._1722 or 47770_._138_._peg_._1723 or 47770_._138_._peg_._1918)

pentose phosphate pathway (oxidative branch) I
1. D-glucose-6-phosphate:NADP+ 1-oxidoreductase (rxn00604_c), EC 1.1.1.363, 1.1.1.49
   NADP + D-glucose-6-phosphate <=> NADPH + H+ + 6-phospho-D-glucono-1-5-lactone  (cytosol)
   Genes: 47770_._138_._peg_._18 or 47770_._138_._peg_._503

superpathway of pentose and pentitol degradation
1. D-Arabinonate hydro-lyase (rxn02172_c), EC 4.2.1.5
   D-Arabinonate <=> H2O + 2-Dehydro-3-deoxy-D-xylonate  (cytosol)
   Genes: 47770_._138_._peg_._2284 or 47770_._138_._peg_._2751 or 47770_._138_._peg_._306

Valine, leucine and isoleucine biosynthesis
1. L-Isoleucine:NAD+ oxidoreductase(deaminating) (rxn01573_c), EC 1.4.1.9
   H2O + NAD + L-Isoleucine => NADH + NH3 + H+ + 3MOP  (cytosol)

L-isoleucine degradation I
1. (S)-3-methyl-2-oxopentanoate:NAD+ 2-oxidoreductase (CoA-methylbutanoylating) (rxn02269_c), EC 1.2.1.-, 1.2.1.25
   NAD + CoA + 3MOP => NADH + CO2 + 2-Methylbutyryl-CoA  (cytosol)

enterobacterial common antigen biosynthesis
1. UDP-N-acetyl-D-glucosamine:undecaprenyl-phosphate N-acetyl-D-glucosamine phosphotransferase (rxn08040_c), EC 2.7.8.33
   UDP-N-acetylglucosamine + Undecaprenylphosphate => UMP + Undecaprenyl diphospho N-acetyl-glucosamine  (cytosol)

L-leucine degradation I
1. 4-methyl-2-oxopentanoate:NAD+ oxidoreductase (CoA-mehtylpropanoylating) (rxn01207_c), EC 1.2.1.25
   NAD + CoA + 4MOP => NADH + CO2 + Isovaleryl-CoA  (cytosol)